A KEGG organism pathway
Organism: Helicobacter pylori B38 (Prokaryotes > Bacteria > Campylobacterota > Helicobacter)
Projected from a reference pathway through KEGG orthologs, so not all of it need apply to this organism.
Only part of this genome's gene assignments is listed here.

Reactions:
Succinate + Quinone => Fumarate + Hydroquinone. Quinone + Succinate <=> Hydroquinone + Fumarate (R02164, EC 1.3.5.1). Catalysed by succinate dehydrogenase iron-sulfur subunit: frdB (HELPY_0194); succinate dehydrogenase subunit C: frdC (HELPY_0196).
Ubiquinone + NADH + H+ => Ubiquinol + NAD+. Ubiquinone + NADH + H+ + 4 H+ <=> Ubiquinol + NAD+ + 4 H+ (R11945, EC 7.1.1.2). Catalysed by NADH-quinone oxidoreductase subunit A: nuoA (HELPY_1236); NADH-quinone oxidoreductase subunit B: nuoB (HELPY_1237); NADH-quinone oxidoreductase subunit C: nuoC (HELPY_1238); NADH-quinone oxidoreductase subunit D: nuoD (HELPY_1239); NADH-quinone oxidoreductase subunit E: nuoE (HELPY_1240); NADH-quinone oxidoreductase subunit F: nuoF (HELPY_1241); NADH-quinone oxidoreductase subunit G: nuoG (HELPY_1242); NADH-quinone oxidoreductase subunit H: nuoH (HELPY_1243); NADH-quinone oxidoreductase subunit I: nuoI (HELPY_1244); NADH-quinone oxidoreductase subunit J: nuoJ (HELPY_1245); NADH-quinone oxidoreductase subunit K: nuoK (HELPY_1246); NADH-quinone oxidoreductase subunit L: nuoL (HELPY_1247); NADH-quinone oxidoreductase subunit M: nuoM (HELPY_1248); NADH-quinone oxidoreductase subunit N: nuoN (HELPY_1249).

Other genes on the map:
fixN (HELPY_0147): cytochrome c oxidase cbb3-type subunit I [K00404; EC 7.1.1.9]
fixO (HELPY_0149): cytochrome c oxidase cbb3-type subunit II [K00405]
fixP (HELPY_0151): cytochrome c oxidase cbb3-type subunit III [K00406]
fixQ (HELPY_0150): cytochrome c oxidase cbb3-type subunit IV [K00407]
petA (HELPY_1543): ubiquinol-cytochrome c reductase iron-sulfur subunit [K00411; EC 7.1.1.8]
petB (HELPY_1542): ubiquinol-cytochrome c reductase cytochrome b subunit [K00412]
petC (HELPY_1541): ubiquinol-cytochrome c reductase cytochrome c1 subunit [K00413]
ppk (HELPY_0443): polyphosphate kinase [K00937; EC 2.7.4.1]
ppa (HELPY_0751): inorganic pyrophosphatase [K01507; EC 3.6.1.1]
atpB (HELPY_0526): F-type H+-transporting ATPase subunit a [K02108]
atpF (HELPY_1108): F-type H+-transporting ATPase subunit b [K02109]
atpX (HELPY_1109): F-type H+-transporting ATPase subunit b [K02109]
atpE (HELPY_1188): F-type H+-transporting ATPase subunit c [K02110]
atpA (HELPY_1106): F-type H+/Na+-transporting ATPase subunit alpha [K02111; EC 7.1.2.2, 7.2.2.1]
atpD (HELPY_1104): F-type H+/Na+-transporting ATPase subunit beta [K02112; EC 7.1.2.2, 7.2.2.1]
atpH (HELPY_1107): F-type H+-transporting ATPase subunit delta [K02113]
atpC (HELPY_1103): F-type H+-transporting ATPase subunit epsilon [K02114]
atpG (HELPY_1105): F-type H+-transporting ATPase subunit gamma [K02115]

The pathway described above: Oxidative phosphorylation - Helicobacter pylori B38
KEGG pathway hpb00190
Class: Metabolism > Energy metabolism

Modules complete in this genome:
Cytochrome c oxidase, cbb3-type (M00156)
NADH:quinone oxidoreductase, prokaryotes (M00144)
Cytochrome bc1 complex respiratory unit (M00151)
F-type ATPase, prokaryotes and chloroplasts (M00157)
